# Galactose metabolism - Stutzerimonas stutzeri 28a24
KEGG pathway pstt00052
Organism: Stutzerimonas stutzeri 28a24 (Prokaryotes > Bacteria > other Gammaproteobacteria > Stutzerimonas)
Derived from the reference map by orthology, which does not show that the pathway is active here.
Only part of this genome's gene assignments is listed here.
Class: Metabolism > Carbohydrate metabolism

UDP-Galf biosynthesis, UDP-Glc => UDP-Galf (module M01004, complete in this genome)
1) UDP-glucose <=> UDP-alpha-D-galactose (R00291, EC 5.1.3.2). Catalysed by UDP-glucose 4-epimerase: CH92_03430.
2) UDP-alpha-D-galactose <=> UDP-alpha-D-galactofuranose (R00505, EC 5.4.99.9). Catalysed by UDP-galactopyranose mutase: CH92_00385.

Further reactions
D-Galactose <=> alpha-D-Galactose (R10619, EC 5.1.3.3). Catalysed by aldose 1-epimerase: CH92_11180.
alpha-D-Glucose <=> alpha-D-Glucose 6-phosphate. ATP + alpha-D-Glucose <=> ADP + alpha-D-Glucose 6-phosphate (R01786, EC 2.7.1.2). Catalysed by glucokinase: CH92_12430.
Sucrose => D-Glucose + D-Fructose. Sucrose + H2O <=> D-Fructose + D-Glucose (R00801, EC 3.2.1.20). Catalysed by alpha-glucosidase: CH92_02165.
D-Glucose 1-phosphate <=> UDP-glucose. UTP + D-Glucose 1-phosphate <=> Diphosphate + UDP-glucose (R00289, EC 2.7.7.9). Catalysed by UTP--glucose-1-phosphate uridylyltransferase: CH92_11215.
D-Glucose 1-phosphate <=> alpha-D-Glucose 6-phosphate (R00959, EC 5.4.2.2). Catalysed by phosphoglucomutase: CH92_10435; phosphomannomutase / phosphoglucomutase: CH92_02055.

Modules complete in this genome
UDP-Galf biosynthesis, UDP-Glc => UDP-Galf (M01004)
